Tyrosine, Tryptophan, and Phenylalanine Metabolism in an organism or community that the file does not name
Subsystem of M8_S152.asm1 (Gibbons-Lab/2023_cdiff_venturelli), a genome-scale metabolic model of an organism or community that the file does not name. It holds 12 reactions and 18 genes.
The model file names no subsystems; reactions are grouped by the subsystem or pathway that their identifiers have in BiGG, VMH, KEGG or MetaCyc, so a group may be only a fragment of its pathway.

1. 3-deoxy-D-arabino-heptulosonate 7-phosphate synthetase, EC 2.5.1.54
   D-Erythrose 4-phosphate + H2O + Phosphoenolpyruvate => 2-Dehydro-3-deoxy-D-arabino-heptonate 7-phosphate + Phosphate  (cytosol)
   Genes: M8_S152_k141_128_181 or M8_S152_k141_31_135

2. 3-dehydroquinate synthase, EC 4.2.3.4
   2-Dehydro-3-deoxy-D-arabino-heptonate 7-phosphate => 3-Dehydroquinate + Phosphate  (cytosol)
   Genes: M8_S152_k141_128_182

3. 3-dehydroquinate dehydratase, irreversible, EC 4.2.1.10
   3-Dehydroquinate => 3-Dehydroshikimate + H2O  (cytosol)
   Genes: M8_S152_k141_124_53 or M8_S152_k141_128_343 or M8_S152_k141_159_78

4. Shikimate dehydrogenase, EC 1.1.1.25, 1.1.1.282
   3-Dehydroshikimate + H+ + NADPH <=> NADP+ + Shikimate  (cytosol)
   Genes: M8_S152_k141_128_186 or M8_S152_k141_98_195

5. Shikimate kinase, EC 2.7.1.71
   ATP + Shikimate => ADP + H+ + Shikimate 5-phosphate  (cytosol)
   Genes: M8_S152_k141_128_187

6. 3-phosphoshikimate 1-carboxyvinyltransferase, EC 2.5.1.19
   Phosphoenolpyruvate + Shikimate 5-phosphate <=> 5-O-(1-Carboxyvinyl)-3-phosphoshikimate + Phosphate  (cytosol)
   Genes: M8_S152_k141_128_183

7. Chorismate synthase, EC 4.2.3.5
   5-O-(1-Carboxyvinyl)-3-phosphoshikimate => Chorismate + Phosphate  (cytosol)
   Genes: M8_S152_k141_128_184

8. Chorismate mutase, EC 5.4.99.5
   Chorismate => Prephenate  (cytosol)
   Genes: M8_S152_k141_128_185

9. Prephenate dehydrogenase, EC 1.3.1.12
   NAD+ + Prephenate => 3-(4-Hydroxyphenyl)pyruvate + CO2 + NADH  (cytosol)
   Genes: M8_S152_k141_128_188

10. Tyrosine transaminase, EC 2.6.1.1, 2.6.1.5, 2.6.1.57, 2.6.1.9
   2-Oxoglutarate + L-Tyrosine <=> 3-(4-Hydroxyphenyl)pyruvate + L-Glutamate  (cytosol)
   Genes: M8_S152_k141_141_53 or M8_S152_k141_147_321 or M8_S152_k141_159_95 or M8_S152_k141_31_15 or M8_S152_k141_63_3

11. Phenylalanine transaminase, EC 2.6.1.1, 2.6.1.5, 2.6.1.57, 2.6.1.9
   2-Oxoglutarate + L-Phenylalanine <=> L-Glutamate + Phenylpyruvate  (cytosol)
   Genes: M8_S152_k141_141_53 or M8_S152_k141_147_321 or M8_S152_k141_159_95 or M8_S152_k141_31_15 or M8_S152_k141_63_3

12. Prephenate dehydratase, EC 4.2.1.51, 4.2.1.91
   H+ + Prephenate => CO2 + H2O + Phenylpyruvate  (cytosol)
   Genes: M8_S152_k141_128_185